Streptomycin biosynthesis in Limosilactobacillus fermentum
Subsystem of Lactobacillus fermentum F-6 (Tjmoutinho/Lactobacillus), a genome-scale metabolic model of Limosilactobacillus fermentum. It holds 4 reactions and 5 genes.
The model file names no subsystems; reactions are grouped by the subsystem or pathway that their identifiers have in BiGG, VMH, KEGG or MetaCyc, so a group may be only a fragment of its pathway.

1. dTDPglucose 4,6-hydro-lyase (rxn01997_c), EC 4.2.1.46
   dTDPglucose -> H2O + dTDP-4-oxo-6-deoxy-D-glucose  (cytosol)
   Genes: 767453_._3_._peg_._1534

2. 1D-myo-Inositol 3-phosphate phosphohydrolase (rxn00883_c), EC 3.1.3.25
   H2O + Inositol 3-phosphate -> Phosphate + L-Inositol  (cytosol)
   Genes: 767453_._3_._peg_._625

3. ATP:streptomycin 6-phosphotransferase (rxn01593_c), EC 2.7.1.72
   ATP + Streptomycin <-> ADP + Streptomycin 6-phosphate  (cytosol)
   Genes: 767453_._3_._peg_._1469 or 767453_._3_._peg_._1702

4. ATP:D-glucose 6-phosphotransferase (rxn00216_c), EC 2.7.1.1, 2.7.1.2
   ATP + D-Glucose <-> ADP + H+ + D-glucose-6-phosphate  (cytosol)
   Genes: 767453_._3_._peg_._1402